Alternate Carbon source in an organism or community that the file does not name
Subsystem of P2_G9 (Mvgnu/glyclact), a genome-scale metabolic model of an organism or community that the file does not name. It holds 3 reactions.
The model file names no subsystems; reactions are grouped by the subsystem or pathway that their identifiers have in BiGG, VMH, KEGG or MetaCyc, so a group may be only a fragment of its pathway.

reaction | equation | compartment | EC | gene rule | PMID
GALAMPTSpp: D Galactosamine transport via PEPPyr  periplasm | D Galactosamine C6H13NO5 [periplasm] + Phosphoenolpyruvate [cytosol] -> D Galactosamine 6 phosphate C6H14NO8P [cytosol] + Pyruvate [cytosol] | several | - | - | -
GALAM6PISO: N Acetyl D Galactosamine 6 phosphate isomerase | D Galactosamine 6 phosphate C6H14NO8P + H2O -> Ammonium + D-Tagatose 6-phosphate | cytosol | 5.3.1.- | - | -
RAFHpp: Raffinose hydrolase | H2O + Raffinose -> D-Fructose + Melibiose | periplasm | 3.2.1.26 | - | -